Carbon fixation in photosynthetic organisms in Salmonella schwarzengrund (strain CVM19633)
Subsystem of Path2Models BMID000000141821, a genome-scale metabolic model of Salmonella schwarzengrund (strain CVM19633). It holds 20 reactions and 45 genes.
The model assigns no subsystems; reactions are grouped by the KEGG pathway of their KEGG reaction, so a group may be only a fragment of its pathway. Arrows are two-way because the pipeline did not curate directions.

- D-fructofuranose 1,6-bisphosphate(4-) <=> D-glyceraldehyde 3-phosphate + glycerone phosphate in the intracellular. D-fructose-1,6-bisphosphate D-glyceraldehyde-3-phosphate-lyase (glycerone-phosphate-forming) (EC 4.1.2.13), encoded by SeSA_A3241 or MetaCyc_GH9O_692_MONOMER or MetaCyc_GH9O_880_MONOMER or MetaCyc_GH9O_3619_MONOMER or MetaCyc_GH9O_3816_MONOMER or MetaCyc_GH9O_4688_MONOMER or MetaCyc_GH9O_4971_MONOMER or MetaCyc_GH9O_5042_MONOMER.
- H(+) + NADH(2-) + 3-phosphonato-D-glyceroyl phosphate(4-) <=> D-glyceraldehyde 3-phosphate + NAD(+) + phosphate in the intracellular. D-glyceraldehyde-3-phosphate:NAD+ oxidoreductase (phosphorylating) (EC 1.2.1.12, 1.2.1.13, 1.2.1.59), encoded by SeSA_A1384 or SeSA_A2179 or MetaCyc_GH9O_3818_MONOMER.
- glycerone phosphate <=> D-glyceraldehyde 3-phosphate in the intracellular. D-glyceraldehyde-3-phosphate aldose-ketose-isomerase (EC 5.3.1.1), encoded by SeSA_A4297 or MetaCyc_GH9O_5045_MONOMER.
- sedoheptulose 7-phosphate(2-) + D-glyceraldehyde 3-phosphate <=> D-xylulose 5-phosphate(2-) + D-ribose 5-phosphate in the intracellular. Sedoheptulose-7-phosphate:D-glyceraldehyde-3-phosphate glycolaldehyde transferase (EC 2.2.1.1), encoded by SeSA_A2569 or SeSA_A2570 or SeSA_A2707 or SeSA_A3256 or MetaCyc_GH9O_476_MONOMER or MetaCyc_GH9O_3825_MONOMER.
- D-ribulose 5-phosphate(2-) <=> D-ribose 5-phosphate in the intracellular. D-ribose-5-phosphate aldose-ketose-isomerase (EC 5.3.1.20, 5.3.1.6), encoded by MetaCyc_GH9O_3808_MONOMER.
- D-xylulose 5-phosphate(2-) <=> D-ribulose 5-phosphate(2-) in the intracellular. D-Ribulose-5-phosphate 3-epimerase (EC 5.1.3.1), encoded by SeSA_A3680 or SeSA_A4296 or MetaCyc_GH9O_4323_MONOMER.
- H(+) + D-ribulose 1,5-bisphosphate(4-) + ADP <=> D-ribulose 5-phosphate(2-) + ATP in the intracellular. ATP:D-ribulose-5-phosphate 1-phosphotransferase (EC 2.7.1.19), encoded by SeSA_A3660.
- D-xylulose 5-phosphate(2-) + D-erythrose 4-phosphate(2-) <=> D-glyceraldehyde 3-phosphate + beta-D-fructofuranose 6-phosphate(2-) in the intracellular. D-Fructose 6-phosphate:D-glyceraldehyde-3-phosphate glycolaldehyde transferase (EC 2.2.1.1), encoded by SeSA_A2569 or SeSA_A2570 or SeSA_A2707 or SeSA_A3256 or MetaCyc_GH9O_476_MONOMER or MetaCyc_GH9O_3825_MONOMER.
- H(+) + 3-phosphonato-D-glyceroyl phosphate(4-) + NADPH <=> NADP(+) + D-glyceraldehyde 3-phosphate + phosphate in the intracellular. D-glyceraldehyde-3-phosphate:NADP+ oxidoreductase (phosphorylating) (EC 1.2.1.13, 1.2.1.59), encoded by SeSA_A1384 or SeSA_A2179.
- CO(2) + pyruvate + NADPH <=> NADP(+) + (S)-malate in the intracellular. (S)-Malate:NADP+ oxidoreductase(oxaloacetate-decarboxylating) (EC 1.1.1.38, 1.1.1.39, 1.1.1.40, 4.1.1.3), encoded by SeSA_A2705 or MetaCyc_GH9O_479_MONOMER or MetaCyc_GH9O_1730_MONOMER or MetaCyc_GH9O_4175_MONOMER.
- H(+) + NADH(2-) + oxaloacetate <=> NAD(+) + (S)-malate in the intracellular. (S)-malate:NAD+ oxidoreductase (EC 1.1.1.299, 1.1.1.37, 1.1.1.38), encoded by SeSA_A3551.
- NAD(+) + (S)-malate <=> NADH(2-) + CO(2) + pyruvate in the intracellular. (S)-malate:NAD+ oxidoreductase (decarboxylating) (EC 1.1.1.38, 1.1.1.39, 1.1.1.40, 4.1.1.3), encoded by SeSA_A1682 or SeSA_A2705 or MetaCyc_GH9O_479_MONOMER or MetaCyc_GH9O_1730_MONOMER or MetaCyc_GH9O_4175_MONOMER.
- CO(2) + ADP + phosphoenolpyruvate <=> ATP + oxaloacetate in the intracellular. ATP:oxaloacetate carboxy-lyase (transphosphorylating;phosphoenolpyruvate-forming) (EC 4.1.1.49), encoded by SeSA_A3698 or SeSA_A4329 or MetaCyc_GH9O_4345_MONOMER or MetaCyc_GH9O_5094_MONOMER.
- oxaloacetate + L-glutamate <=> 2-oxoglutarate + L-aspartate(1-) in the intracellular. L-Aspartate:2-oxoglutarate aminotransferase (EC 2.6.1.1), encoded by SeSA_A1113 or SeSA_A2559 or MetaCyc_GH9O_5222_MONOMER.
- pyruvate + L-glutamate <=> 2-oxoglutarate + L-alanine zwitterion in the intracellular. L-Alanine:2-oxoglutarate aminotransferase (EC 2.6.1.2), encoded by SeSA_A2559 or SeSA_A1113.
- H(+) + oxaloacetate + phosphate <=> CO(2) + H2O + phosphoenolpyruvate in the intracellular. phosphate:oxaloacetate carboxy-lyase (adding phosphate;phosphoenolpyruvate-forming) (EC 4.1.1.31), encoded by SeSA_A4329 or SeSA_A3698.
- H(+) + oxaloacetate + NADPH <=> NADP(+) + (S)-malate in the intracellular. (S)-malate:NADP+ oxidoreductase (EC 1.1.1.299, 1.1.1.82), encoded by SeSA_A3551 or MetaCyc_GH9O_1730_MONOMER or MetaCyc_GH9O_4175_MONOMER.
- H2O + D-fructofuranose 1,6-bisphosphate(4-) <=> beta-D-fructofuranose 6-phosphate(2-) + phosphate in the intracellular. D-Fructose-1,6-bisphosphate 1-phosphohydrolase (EC 3.1.3.11), encoded by SeSA_A4301 or SeSA_A4684 or SeSA_A1423 or SeSA_A4279 or MetaCyc_GH9O_5050_MONOMER or MetaCyc_GH9O_5545_MONOMER.
- D-erythrose 4-phosphate(2-) + glycerone phosphate <=> sedoheptulose 1,7-bisphosphate(4-) in the intracellular. Sedoheptulose 1,7-bisphosphate D-glyceraldehyde-3-phosphate-lyase (EC 4.1.2.-, 4.1.2.13), encoded by SeSA_A3241.
- 3-phosphonato-D-glyceroyl phosphate(4-) + ADP <=> 3-phospho-D-glycerate + ATP in the intracellular. ATP:3-phospho-D-glycerate 1-phosphotransferase (EC 2.7.2.3), encoded by SeSA_A3242 or MetaCyc_GH9O_3817_MONOMER.